Phosphatidylethanolamine Biosynthesis PE(20:4(5Z,8Z,11Z,14Z)/14:0) (SMP0131502, PW133170)

Organism: Mus musculus
Category: Metabolite Pathway / Metabolic
Propagated by homology from PW016420

Description:
Phosphatidylethanolamines (PE) are a class of phospholipids that incorporate a phosphoric acid headgroup into a diacylglycerol backbone. They are the second most abundant phospholipid in eukaryotic cell membranes, and contrary to phosphatidylcholine, it is concentrated with phosphatidylserine in the cell membrane's inner leaflet. In Homo sapiens, there exist two phosphatidylethanolamine biosynthesis pathways. In the visualization, all enzymes that are dark green in colour are membrane-localized. The first pathway synthesizes phosphatidylethanolamine from ethanolamine via the Kennedy pathway. First, the cytosol-localized enzyme choline/ethanolamine kinase catalyzes the conversion of choline into phosphocholine. Second, choline-phosphate cytidylyltransferase, localized to the endoplasmic reticulum membrane, catalyzes the conversion of phosphocholine to CDP-choline. Last, choline/ethanolaminephosphotransferase catalyzes phosphatidylcholine biosynthesis from CDP-choline. It requires either magnesium or manganese ions as cofactors. Phosphatidylethanolamine is also synthesized from phosphatidylserine at the mitochondrial inner membrane by phosphatidylserine decarboxylase. Phosphatidylserine, itself, is synthesized using a base-exchange reaction with phosphatidylcholine. This reaction is catalyzed by phosphatidylserine synthase which is located in the endoplasmic reticulum membrane.

Reactions among these elements:
1. Ethanolamine + Adenosine triphosphate => O-Phosphoethanolamine + Adenosine diphosphate + Hydrogen Ion; catalyst: Choline/ethanolamine kinase (Chka)
2. Cytidine triphosphate + O-Phosphoethanolamine => Pyrophosphate + CDP-ethanolamine; catalyst: Ethanolamine-phosphate cytidylyltransferase (Pcyt2)
3. CDP-ethanolamine + DG(20:4(5Z,8Z,11Z,14Z)/14:0/0:0) => Cytidine monophosphate + PE(20:4(5Z,8Z,11Z,14Z)/14:0); catalyst: Choline/ethanolaminephosphotransferase
4. PC(20:4(5Z,8Z,11Z,14Z)/14:0) + L-Serine => Choline + PS(20:4(5Z,8Z,11Z,14Z)/14:0); catalyst: Phosphatidylserine synthase
5. PS(20:4(5Z,8Z,11Z,14Z)/14:0) => PE(20:4(5Z,8Z,11Z,14Z)/14:0) + Carbon dioxide; catalyst: Phosphatidylserine decarboxylase

Proteins:
Ethanolamine-phosphate cytidylyltransferase (Pcyt2, Q922E4)

Metabolites:
Adenosine diphosphate; Adenosine triphosphate; Carbon dioxide; CDP-ethanolamine; Choline; Cytidine monophosphate; Cytidine triphosphate; DG(20:4(5Z,8Z,11Z,14Z)/14:0/0:0); Ethanolamine; Hydrogen Ion; L-Serine; O-Phosphoethanolamine; PC(20:4(5Z,8Z,11Z,14Z)/14:0); PE(20:4(5Z,8Z,11Z,14Z)/14:0); Phosphatidylcholine; PS(20:4(5Z,8Z,11Z,14Z)/14:0); Pyrophosphate

References:
PMID 9714798, PMID 10706593, PMID 19468303, PMID 15489334, PMID 21183079, PMID 9516423